TCA Cycle in Pseudomonas putida KT2440
Subsystem of Pseudomonas putida KT2440 (matthiaskoenig/cy3sbml), a genome-scale metabolic model of Pseudomonas putida KT2440. It holds 17 reactions and 22 genes.

reaction | equation | compartment | EC | gene rule | PMID
ACKr: Acetate kinase | Acetate + ATP <=> Acetyl phosphate + ADP | cytosol | 2.7.2.1, 2.7.2.15 | - | -
PTAr: Phosphotransacetylase | Acetyl-CoA + Phosphate <=> Acetyl phosphate + CoA | cytosol | 2.3.1.8 | pta | -
FUM: Fumarase | Fumarate + H2O <=> L-Malate | cytosol | 4.2.1.2 | PP_0897 or fumC or fumC-2 | -
MDH: Malate dehydrogenase | L-Malate + NAD+ <=> H+ + NADH + Oxaloacetate | cytosol | 1.1.1.299, 1.1.1.37 | mdh | -
CS: Citrate synthase | Acetyl-CoA + H2O + Oxaloacetate => Citrate + CoA + H+ | cytosol | 2.3.3.1, 2.3.3.16, 2.3.3.3 | gltA | -
ACONT: Aconitase | Citrate <=> Isocitrate | cytosol | 4.2.1.3 | acnA or acnB | -
ACONTb: Aconitase (half-reaction B, Isocitrate hydro-lyase) | Cis-Aconitate + H2O <=> Isocitrate | cytosol | 4.2.1.3 | acnA or acnB | -
ICDHyr: Isocitrate dehydrogenase (NADP) | Isocitrate + NADP+ <=> 2-Oxoglutarate + CO2 + NADPH | cytosol | 1.1.1.42 | PP_4012 or icd | -
AKGDa: Oxoglutarate dehydrogenase (lipoamide) | 2-Oxoglutarate + H+ + Lipoamide <=> CO2 + S Succinyldihydrolipoamide | cytosol | 1.2.4.2 | sucA | -
AKGDb: Oxoglutarate dehydrogenase (dihydrolipoamide S-succinyltransferase) | CoA + S Succinyldihydrolipoamide <=> Dihydrolipoamide + Succinyl-CoA | cytosol | 2.3.1.61 | kgdB | -
PDHcr: Pyruvate dehydrogenase (dihydrolipoamide dehydrogenase) reversible | Dihydrolipoamide + NAD+ <=> H+ + Lipoamide + NADH | cytosol | 1.8.1, 1.8.1.4 | lpd3 or lpdG | -
SUCOAS: Succinyl-CoA synthetase (ADP-forming) | ATP + CoA + Succinate <=> ADP + Phosphate + Succinyl-CoA | cytosol | 6.2.1.5 | sucC and sucD | -
ICL: Isocitrate lyase | Isocitrate => Glyoxylate + Succinate | cytosol | 4.1.3.1 | aceA | -
MALS: Malate synthase | Acetyl-CoA + Glyoxylate + H2O => CoA + H+ + L-Malate | cytosol | 2.3.3.9 | glcB | -
MDH2: Malate dehydrogenase (ubiquinone 8 as acceptor) | L-Malate + Ubiquinone-8 => Oxaloacetate + Ubiquinol-8 | cytosol | - | mqo-3 or mqo-1 or mqo-2 | -
ACONTa: Aconitase (half-reaction A, Citrate hydro-lyase) | Citrate <=> Cis-Aconitate + H2O | cytosol | 4.2.1.3 | acnA or acnB | -
PC: Pyruvate carboxylase | ATP + Bicarbonate + Pyruvate => ADP + H+ + Oxaloacetate + Phosphate | cytosol | 6.4.1.1 | accC-2 | -